Thiamine metabolism in Escherichia coli DEC12C
Subsystem of AGORA2 Escherichia coli DEC12C, a genome-scale metabolic model of Escherichia coli DEC12C, version 2.01. It holds 15 reactions and 21 genes.

1. 4-amino-5-hydroxymethyl-2-methylpyrimidine synthetase
   5-amino-1-(5-phospho-D-ribosyl)imidazole + H2O => 4-Amino-5-hydroxymethyl-2-methylpyrimidine + glycolaldehyde + 0.5 O2 + phosphate  (cytosol)
   Genes: BC87_RS01975

2. hydroxymethylpyrimidine kinase (ATP), EC 2.7.1.49
   4-Amino-5-hydroxymethyl-2-methylpyrimidine + ATP => 4-Amino-2-methyl-5-phosphomethylpyrimidine + ADP + H+  (cytosol)
   Genes: BC87_RS11810

3. phosphomethylpyrimidine kinase, EC 2.7.4.7
   4-Amino-2-methyl-5-phosphomethylpyrimidine + ATP => 2-Methyl-4-amino-5-hydroxymethylpyrimidine diphosphate + ADP  (cytosol)
   Genes: 868193.3.3062_18.peg

4. thiamine-phosphate diphosphorylase, EC 2.5.1.3
   2-Methyl-4-amino-5-hydroxymethylpyrimidine diphosphate + 4-Methyl-5-(2-phosphoethyl)-thiazole + H+ => Diphosphate + Thiamin monophosphate  (cytosol)
   Genes: BC87_RS01980

5. Thiamin Phosphatase, EC 3.1.3.1, 3.1.3.100, 3.1.3.2
   H2O + Thiamin monophosphate => phosphate + Thiamin  (cytosol)

6. thiamine kinase, EC 2.7.1.89
   ATP + Thiamin => ADP + H+ + Thiamin monophosphate  (cytosol)
   Genes: WP_001116548.1 or BC87_RS0126455

7. thiamine-phosphate kinase, EC 2.7.4.16
   ATP + Thiamin monophosphate => ADP + Thiamine diphosphate  (cytosol)
   Genes: BC87_RS21020 or WP_000742089.1

8. Thiamine-phosphate diphosphorylase
   2-Methyl-4-amino-5-hydroxymethylpyrimidine diphosphate + 4-Methyl-5-[2-(phosphonooxy)ethyl]-1,3-thiazole-2-carboxylate + 2 H+ <=> CO2 + Diphosphate + Thiamin monophosphate  (cytosol)
   Genes: 868193.3.5250_5.peg

9. thiaminase, EC 3.5.99.2
   H2O + Thiamin => 4-Amino-5-hydroxymethyl-2-methylpyrimidine + 4-Methyl-5-(2-hydroxyethyl)-thiazole + H+  (cytosol)
   Genes: WP_001237072.1 or BC87_RS19665 or WP_000766900.1

10. hydroxyethylthiazole kinase, EC 2.7.1.50
   4-Methyl-5-(2-hydroxyethyl)-thiazole + ATP => 4-Methyl-5-(2-phosphoethyl)-thiazole + ADP + H+  (cytosol)
   Genes: BC87_RS11805 or WP_001195605.1

11. 4-amino-2-methyl-5-phosphomethylpyrimidine synthetase
   5-amino-1-(5-phospho-D-ribosyl)imidazole + H2O + NAD+ => 4-Amino-2-methyl-5-phosphomethylpyrimidine + 2 Formate + 3 H+ + NADH  (cytosol)

12. 4-amino-2-methyl-5-phosphomethylpyrimidine synthetase
   5-amino-1-(5-phospho-D-ribosyl)imidazole + S-Adenosyl-L-methionine => 4-Amino-2-methyl-5-phosphomethylpyrimidine + carbon monoxide + 5-Deoxyadenosine + Formate + 2 H+ + L-methionine  (cytosol)
   Genes: 868193.3.5251_16.peg

13. tRNA uracil 4-sulfurtransferase
   Adenylyl-[ThiS protein] + S-sulfanylcysteine-[IscS protein] + NADPH <=> AMP + HS-[IscS protein] + NADP+ + Thiocarboxy-[ThiS protein]  (cytosol)
   Genes: 868193.3.969_21.peg

14. Thiazole synthase
   1-deoxy-D-xylulose 5-phosphate + Iminoglycine + Thiocarboxy-[ThiS protein] <=> 2-[(2R,5Z)-2-Carboxy-4-methylthiazol-5(2H)-ylidene]ethyl phosphate + 2 H2O + H+ + [ThiS protein]  (cytosol)
   Genes: 868193.3.5247.peg

15. thiazole phosphate synthesis
   ATP + L-cysteine + 1-deoxy-D-xylulose 5-phosphate + L-tyrosine => 4-Hydroxy-benzyl alcohol + 4-Methyl-5-(2-phosphoethyl)-thiazole + L-alanine + AMP + CO2 + H2O + H+ + Diphosphate  (cytosol)
   Genes: unknown genes and BC87_RS01985 and (WP_001166230.1 or BC87_RS01990) and BC87_RS01995

Genes: BC87_RS01975, 868193.3.5251_16.peg, 868193.3.5247.peg, BC87_RS11805, WP_001195605.1, BC87_RS11810, 868193.3.3062_18.peg, 868193.3.969_21.peg, BC87_RS01985, WP_001166230.1, BC87_RS01990, BC87_RS01995, WP_001116548.1, BC87_RS0126455, WP_001237072.1, BC87_RS19665, WP_000766900.1, BC87_RS21020, WP_000742089.1, BC87_RS01980, 868193.3.5250_5.peg